GDP-L-colitose biosynthesis in an organism or community that the file does not name
Subsystem of output_pathwaytools_LF82 (PaulineGHG/aucomana), a genome-scale metabolic model of an organism or community that the file does not name. It holds 3 reactions and 1 gene.

- GDP-α-D-mannose => GDP-4-dehydro-α-D-rhamnose + H2O in the cytosol. GDP-mannose 4,6-dehydratase, encoded by LF82_0900.
- H+ + 2-GDP-[(2S,3S,6R)-5-amino-6-methyl-3,6-dihydro-2H-pyran-3-ol] => 2-GDP-[(2S,3S,6R)-5-imino-6-methyloxan-3-ol] in the cytosol. RXN-15217, no gene assigned.
- 2-GDP-[(2S,3S,6R)-5-imino-6-methyloxan-3-ol] + H2O => GDP-4-dehydro-3,6-dideoxy-α-D-mannose + ammonium in the cytosol. RXN-15218, no gene assigned.